RA9 (SystemsBioinformatics/pub-data): L-ascorbate biosynthesis VI (engineered pathway)
Organism: Pseudomonas putida KT2440
3 reactions and 9 genes.

reaction | equation | compartment | EC | gene rule | PMID
glucose dehydrogenase;D-glucose dehydrogenase | D-Glucose + UQ → D-glucono-1,5-lactone + UQH2 | system | 1.1.5.2 | PP_1444 | -
2,5-diketo-D-gluconate reductase;2,5-didehydrogluconate reductase (2-keto-L-gulonate forming) | 2,5-didehydro-D-gluconate + NADPH + H+ → 2-keto-L-gulonate + NADP+ | system | 1.1.1.346 | PP_2368 or PP_3671 | 3597405, 10427017, 9618487
gluconate 2-dehydrogenase;D-gluconate dehydrogenase | an oxidized electron carrier + D-gluconate → 2-keto-D-gluconate + A(H2) | system | 1.1.99.3 | PP_2479 or PP_3382 or PP_3383 or PP_3384 or PP_3623 or PP_4232 | -